BF_SR (itsamit/BovineGut): D-Alanine metabolism
Organism: an organism or community that the file does not name
4 reactions and 3 genes.
The model file names no subsystems; reactions are grouped by the subsystem or pathway that their identifiers have in BiGG, VMH, KEGG or MetaCyc, so a group may be only a fragment of its pathway.

1. alanine racemase, EC 5.1.1.1
   L-Alanine <=> D-Alanine  (c0sr)
   Genes: fig|6666666.1104745.peg.2656 or fig|6666666.1104745.peg.1977

2. D-AlanineD-Alanine ligase (ADP-forming), EC 6.3.2.4
   ATP + 2 D-Alanine => H+ + Phosphate + Ala-Ala + ADP  (c0sr)
   Genes: unknown gene

3. alanine racemase, EC 5.1.1.1
   L-Alanine <=> D-Alanine  (c0bf)
   Genes: fig|6666666.1032887.peg.2349

4. D-AlanineD-Alanine ligase (ADP-forming), EC 6.3.2.4
   2 D-Alanine + ATP => ADP + Ala-Ala + Phosphate + H+  (c0bf)
   Genes: unknown gene